One subsystem of Gut microbiome atlas model msp_0630, a genome-scale metabolic model of [Eubacterium] sp. CAG:161 (metagenomic species pangenome msp_0630): 15 reactions.
The model file names no subsystems; reactions are grouped by the subsystem or pathway that their identifiers have in BiGG, VMH, KEGG or MetaCyc, so a group may be only a fragment of its pathway.

- NADPH + NH3 + 2-Oxoglutarate + H+ -> H2O + NADP + L-Glutamate in the cytosol. L-Glutamate:NADP+ oxidoreductase (deaminating) (EC 1.4.1.3, 1.4.1.4), no gene assigned.
- ATP + NH3 + L-Glutamate -> ADP + Phosphate + L-Glutamine + H+ in the cytosol. L-Glutamate:ammonia ligase (ADP-forming) (EC 6.3.1.2), no gene assigned.
- NADPH + 2-Oxoglutarate + L-Glutamine + H+ -> NADP + 2 L-Glutamate in the cytosol. L-Glutamate:NADP+ oxidoreductase (transaminating) (EC 1.4.1.13), no gene assigned.
- 2-Oxoglutarate + L-Alanine <-> Pyruvate + L-Glutamate in the cytosol. L-Alanine:2-oxoglutarate aminotransferase (EC 2.6.1.2), no gene assigned.
- L-Alanine + Glyoxalate <-> Pyruvate + Glycine in the cytosol. L-Alanine:glyoxylate aminotransferase (EC 2.6.1.44), no gene assigned.
- NADH + NH3 + Pyruvate + H+ -> H2O + NAD + L-Alanine in the cytosol. L-Alanine:NAD+ oxidoreductase (deaminating) (EC 1.4.1.1), no gene assigned.
- L-Glutamate + H+ -> CO2 + GABA in the cytosol. L-Glutamate 1-carboxy-lyase (EC 4.1.1.15, 4.1.1.19), no gene assigned.
- 2-Oxoglutarate + GABA <-> L-Glutamate + 4-Oxobutanoate in the cytosol. 4-Aminobutanoate:2-oxoglutarate aminotransferase (EC 2.6.1.19), no gene assigned.
- 2-Oxoglutarate + L-Aspartate <-> L-Glutamate + Oxaloacetate in the cytosol. L-Aspartate:2-oxoglutarate aminotransferase (EC 2.6.1.1), no gene assigned.
- H2O + L-Glutamine -> NH3 + L-Glutamate in the cytosol. L-Glutamine amidohydrolase (EC 3.5.1.2, 3.5.1.38, 6.3.5.5), no gene assigned.
- H2O + ATP + L-Aspartate + L-Glutamine -> PPi + AMP + L-Glutamate + L-Asparagine in the cytosol. L-aspartate:L-glutamine amido-ligase (AMP-forming) (EC 6.3.5.4), no gene assigned.
- L-Glutamine + D-fructose-6-phosphate -> L-Glutamate + D-Glucosamine phosphate in the cytosol. L-Glutamine:D-fructose-6-phosphate aminotransferase (hexose (EC 2.6.1.16), no gene assigned.
- H2O + O2 + L-Aspartate -> NH3 + H2O2 + Oxaloacetate in the cytosol. L-Aspartic acid:oxygen oxidoreductase (deaminating) (EC 1.4.3.2, 1.4.3.16), no gene assigned.
- ATP + L-Aspartate + Citrulline <-> PPi + AMP + L-Argininosuccinate in the cytosol. L-Citrulline:L-aspartate ligase (AMP-forming) (EC 6.3.4.5), no gene assigned.
- L-Argininosuccinate -> L-Arginine + Fumarate in the cytosol. N-(L-Argininosuccinate) arginie-lyase (EC 4.3.2.1), no gene assigned.

Subsystem: Alanine, aspartate and glutamate metabolism